AGORA2 Bacteroides thetaiotaomicron CL09T03C10: Nucleotide interconversion
Organism: Bacteroides thetaiotaomicron CL09T03C10
60 reactions and 31 genes.

reaction | equation | compartment | EC | gene rule | PMID
23PDE2: 2,3-Cyclic UMP 3-nucleotidohydrolase | 2,3-cyclic UMP(1-) + H2O → 3-UMP(2-) + H+ | cytosol | 3.1.4.16 | HMPREF1057_RS16830 | -
23PDE4: 2,3-Cyclic CMP 3-nucleotidohydrolase | 2,3-Cyclic CMP + H2O → 3-cmp + H+ | cytosol | 3.1.4.16 | HMPREF1057_RS16830 | -
23PDE7: 2,3-Cyclic AMP 3-nucleotidohydrolase | 2,3-Cyclic AMP + H2O → 3-AMP(2-) + H+ | cytosol | 3.1.4.16 | HMPREF1057_RS16830 | -
23PDE9: 2,3-Cyclic GMP 3-nucleotidohydrolase | 2,3-Cyclic GMP + H2O → 3-GMP + H+ | cytosol | 3.1.4.16 | HMPREF1057_RS16830 | -
ADK1: Adenylate Kinase | AMP + ATP ⇌ 2 ADP | cytosol | 2.7.4.3 | 997888.3.1327_17.peg | -
ADK3: Adentylate Kinase (GTP) | AMP + GTP ⇌ ADP + GDP | cytosol | 2.7.4.10, 2.7.4.4 | 997888.3.1327_17.peg | -
ADSS: Adenylosuccinate Synthase | L-aspartate + GTP + IMP → N6-(1,2-Dicarboxyethyl)-AMP + GDP + 2 H+ + phosphate | cytosol | 6.3.4.4 | 997888.3.914.peg | -
AMPN: AMP nucleosidase | AMP + H2O → Adenine + alpha-D-Ribose 5-phosphate | cytosol | 3.2.2.4 | HMPREF1057_RS14925 | -
PUNP1: Purine-Nucleoside Phosphorylase (Adenosine) | Adenosine + phosphate ⇌ Adenine + alpha-D-Ribose 1-phosphate | cytosol | 2.4.2.1 | HMPREF1057_RS02635 or HMPREF1057_RS03120 | -
PUNP7: Purine-Nucleoside Phosphorylase (Xanthosine) | phosphate + xanthosine ⇌ alpha-D-Ribose 1-phosphate + Xanthine | cytosol | 2.4.2.-, 2.4.2.1 | HMPREF1057_RS02635 or HMPREF1057_RS03120 | -
BPNT: 3, 5-Bisphosphate Nucleotidase | H2O + adenosine 3,5-bismonophosphate(4-) → AMP + phosphate | cytosol | 3.1.3.7, 3.1.3.97 | HMPREF1057_RS17525 | -
CYTDK1: ATPcytidine 5-Phosphotransferase | ATP + Cytidine → ADP + CMP + H+ | cytosol | 2.7.1.213, 2.7.1.48 | HMPREF1057_RS00420 or HMPREF1057_RS18140 | -
CYTDK2: cytidine kinase (GTP) | Cytidine + GTP → CMP + GDP + H+ | cytosol | 2.7.1.213, 2.7.1.48 | HMPREF1057_RS00420 or HMPREF1057_RS18140 | -
CYTK1: Cytidylate Kinase (CMP) | ATP + CMP ⇌ ADP + CDP | cytosol | 2.7.4.14, 2.7.4.25 | HMPREF1057_RS02055 or HMPREF1057_RS01845 | -
ADK5: adenylate kinase (CTP) | AMP + CTP ⇌ ADP + CDP | cytosol | - | 997888.3.1327_17.peg | -
NDPK3: Nucleoside-Diphosphate Kinase (ATP:CDP) | ATP + CDP ⇌ ADP + CTP | cytosol | 2.7.4.6 | HMPREF1057_RS06610 | -
RNTR3: ribonucleoside-triphosphate reductase (CTP) | CTP + Reduced thioredoxin → dCTP + H2O + Oxidized thioredoxin | cytosol | 1.17.4.2 | HMPREF1057_RS02340 | -
ADK8: adenylate kinase (dCTP) | AMP + dCTP ⇌ ADP + dCDP | cytosol | - | 997888.3.1327_17.peg | -
CYTK2: Cytidylate Kinase (dCMP) | ATP + dCMP ⇌ ADP + dCDP | cytosol | 2.7.4.13, 2.7.4.14, 2.7.4.25 | HMPREF1057_RS02055 or HMPREF1057_RS01845 | -
NDPK7: Nucleoside-Diphosphate Kinase (ATP:dCDP) | ATP + dCDP ⇌ ADP + dCTP | cytosol | 2.7.4.6 | HMPREF1057_RS06610 | -
DGK1: Deoxyguanylate Kinase (dGMP:ATP) | ATP + dGMP ⇌ ADP + dGDP | cytosol | 2.7.4.12, 2.7.4.13, 2.7.4.8 | HMPREF1057_RS02290 | -
ADK9: adenylate kinase (dGTP) | AMP + dGTP ⇌ ADP + dGDP | cytosol | - | 997888.3.1327_17.peg | -
NDPK5: Nucleoside-Diphosphate Kinase (ATP:dGDP) | ATP + dGDP ⇌ ADP + dGTP | cytosol | 2.7.4.6 | HMPREF1057_RS06610 | -
NTPTP1: Nucleoside triphosphate tripolyhydrolase | dGTP + H2O → Deoxyguanosine + triphosphate(5-) | cytosol | 3.1.5.1 | HMPREF1057_RS08800 | -
ADK2: adenylate kinase (Inorganic triphosphate) | AMP + triphosphate(5-) ⇌ ADP + Diphosphate | cytosol | 2.7.4.3 | HMPREF1057_RS04635 | -
DURIK1: Deoxyuridine Kinase (ATP:Deoxyuridine) | ATP + Deoxyuridine → ADP + dUMP + H+ | cytosol | 2.7.1.145, 2.7.1.21 | HMPREF1057_RS01095 | -
TMDS: Thymidylate Synthase | dUMP + 5,10-Methylenetetrahydrofolate → 7,8-Dihydrofolate + dTMP | cytosol | 2.1.1.45 | 997888.3.2669_20.peg or 997888.3.2791_20.peg | -
DTMPK: DTMP Kinase | ATP + dTMP → ADP + dTDP | cytosol | 2.7.4.12, 2.7.4.13, 2.7.4.9 | - | -
ADK10: adenylate kinase (dTTP) | AMP + dTTP ⇌ ADP + dTDP | cytosol | - | 997888.3.1327_17.peg | -
NDPK4: Nucleoside-Diphosphate Kinase (ATP:dTDP) | ATP + dTDP ⇌ ADP + dTTP | cytosol | 2.7.4.6 | HMPREF1057_RS06610 | -
DURIPP: Deoxyuridine Phosphorylase | Deoxyuridine + phosphate ⇌ 2-Deoxy-D-ribose 1-phosphate + uracil | cytosol | 2.4.2.1, 2.4.2.2, 2.4.2.3, 2.4.2.4 | HMPREF1057_RS03120 or HMPREF1057_RS02635 | -
IMPD: IMP Dehydrogenase | H2O + IMP + NAD+ → H+ + NADH + Xanthosine 5-phosphate | cytosol | 1.1.1.205 | 997888.3.1432_19.peg or 997888.3.3115_19.peg | -
GMPS2: GMP Synthase | ATP + L-glutamine + H2O + Xanthosine 5-phosphate → AMP + L-glutamate + GMP + 2 H+ + Diphosphate | cytosol | 6.3.5.2 | 997888.3.4103_17.peg | -
GK1: Guanylate Kinase (GMP:ATP) | ATP + GMP ⇌ ADP + GDP | cytosol | 2.7.4.8 | HMPREF1057_RS02290 | -
GK2: guanylate kinase (GMPdATP) | dATP + GMP ⇌ dADP + GDP | cytosol | 2.7.4.8 | HMPREF1057_RS02290 | -
ADK7: adenylate kinase (dATP) | AMP + dATP ⇌ ADP + dADP | cytosol | - | 997888.3.1327_17.peg | -
NDPK8: Nucleoside-Diphosphate Kinase (ATP:dADP) | ATP + dADP ⇌ ADP + dATP | cytosol | 2.7.4.6 | HMPREF1057_RS06610 | -
r0345: ATP:AMP Phosphotransferase Ec:2.7.4.11 | ATP + dAMP(2-) ⇌ ADP + dADP | cytosol | 2.7.4.11 | HMPREF1057_RS04635 | -
NTD9: 5-Nucleotidase (GMP) | GMP + H2O → Guanosine + phosphate | cytosol | 3.1.3.5 | HMPREF1057_RS07070 or HMPREF1057_RS07065 or HMPREF1057_RS16830 | -
NTD10: 5-Nucleotidase (XMP) | H2O + Xanthosine 5-phosphate → phosphate + xanthosine | cytosol | 3.1.3.5 | HMPREF1057_RS16830 or HMPREF1057_RS07065 or HMPREF1057_RS07070 | -
NDPK1: Nucleoside-Diphosphate Kinase (ATP:GDP) | ATP + GDP ⇌ ADP + GTP | cytosol | 2.7.4.6 | HMPREF1057_RS06610 | -
NDPK2: Nucleoside-Diphosphate Kinase (ATP:UDP) | ATP + UDP ⇌ ADP + UTP | cytosol | 2.7.4.6 | 997888.3.4041_16.peg | -
CTPS1: CTP Synthase (NH3) | ATP + Ammonium + UTP → ADP + CTP + 2 H+ + phosphate | cytosol | 6.3.4.2 | HMPREF1057_RS13275 | -
CYTDK4: UTPcytidine 5-phosphotransferase | Cytidine + UTP → CMP + H+ + UDP | cytosol | 2.7.1.48 | HMPREF1057_RS18140 or HMPREF1057_RS00420 | -
RNTR4: ribonucleoside-triphosphate reductase (UTP) | Reduced thioredoxin + UTP → dUTP + H2O + Oxidized thioredoxin | cytosol | 1.17.4.2 | HMPREF1057_RS02340 | -
ADK11: adenylate kinase (dUTP) | AMP + dUTP ⇌ ADP + dUDP | cytosol | - | 997888.3.1327_17.peg | -
NDPK6: Nucleoside-Diphosphate Kinase (ATP:dUDP) | ATP + dUDP ⇌ ADP + dUTP | cytosol | 2.7.4.6 | HMPREF1057_RS06610 | -
UTPATPT: Uridine triphosphate:AMP phosphotransferase | AMP + UTP ⇌ ADP + UDP | cytosol | 2.7.4.10 | 997888.3.1327_17.peg | -
NTD6: 5-Nucleotidase (dAMP) | dAMP(2-) + H2O → 2-deoxyadenosine + phosphate | cytosol | 3.1.3.5, 3.1.3.89 | HMPREF1057_RS16830 or HMPREF1057_RS07070 or HMPREF1057_RS07065 | -
NTD7: 5-Nucleotidase (AMP) | AMP + H2O → Adenosine + phosphate | cytosol | 3.1.3.5 | HMPREF1057_RS07065 or HMPREF1057_RS07070 or HMPREF1057_RS16830 | -
NTD8: 5-Nucleotidase (dGMP) | dGMP + H2O → Deoxyguanosine + phosphate | cytosol | 3.1.3.5, 3.1.3.89 | HMPREF1057_RS07070 or HMPREF1057_RS07065 or HMPREF1057_RS16830 | -
PPGPPDP: guanosine-3,5-bis(diphosphate) 3-diphosphatase | H2O + Guanosine 3,5-bis(diphosphate) → GDP + Diphosphate | cytosol | 3.1.7.2 | HMPREF1057_RS06130 | -
RNTR1: ribonucleoside-triphosphate reductase (ATP) | ATP + Reduced thioredoxin → dATP + H2O + Oxidized thioredoxin | cytosol | 1.17.4.2 | HMPREF1057_RS02340 | -
RNTR2: ribonucleoside-triphosphate reductase (GTP) | GTP + Reduced thioredoxin → dGTP + H2O + Oxidized thioredoxin | cytosol | 1.17.4.2 | HMPREF1057_RS02340 | -
SADT: Sulfate Adenylyltransferase | ATP + H+ + sulfate → 5-adenylyl sulfate(2-) + Diphosphate | cytosol | 2.7.7.4 | 997888.3.372_9.peg or 997888.3.373_10.peg | -
ADSK: Adenylyl-Sulfate Kinase | 5-adenylyl sulfate(2-) + ATP → ADP + H+ + Phosphoadenosine phosphosulfate | cytosol | 2.7.1.25 | 997888.3.374.peg | -
TMDK1: Thymidine Kinase (ATP:Thymidine) | ATP + Thymidine → ADP + dTMP + H+ | cytosol | 2.7.1.145, 2.7.1.21 | HMPREF1057_RS01095 | -
URIDK1: uridylate kinase (UMP) | ATP + UMP → ADP + UDP | cytosol | 2.7.4.22 | 997888.3.2991_15.peg | -
CYTDK3: ITPcytidine 5-phosphotransferase | Cytidine + ITP(3-) → CMP + H+ + IDP(3-) | cytosol | 2.7.4.14 | HMPREF1057_RS01845 or HMPREF1057_RS02055 | -
NDPK9: Nucleoside-Diphosphate Kinase (ATP:IDP) | ATP + IDP(3-) ⇌ ADP + ITP(3-) | cytosol | 2.7.4.6 | HMPREF1057_RS06610 | -

Genes: HMPREF1057_RS16830, 997888.3.1327_17.peg, HMPREF1057_RS04635, 997888.3.374.peg, 997888.3.914.peg, HMPREF1057_RS14925, HMPREF1057_RS17525, HMPREF1057_RS13275, HMPREF1057_RS00420, HMPREF1057_RS18140, HMPREF1057_RS01845, HMPREF1057_RS02055, HMPREF1057_RS02290, HMPREF1057_RS01095, HMPREF1057_RS03120, HMPREF1057_RS02635, 997888.3.4103_17.peg, 997888.3.1432_19.peg, 997888.3.3115_19.peg, HMPREF1057_RS06610, 997888.3.4041_16.peg, HMPREF1057_RS07065, HMPREF1057_RS07070, HMPREF1057_RS08800, HMPREF1057_RS06130, HMPREF1057_RS02340, 997888.3.372_9.peg, 997888.3.373_10.peg, 997888.3.2669_20.peg, 997888.3.2791_20.peg, 997888.3.2991_15.peg